AOryzifermentans (Anna-cell/mimeco): 4-hydroxymandelate degradation
Organism: an organism or community that the file does not name
4 reactions and 6 genes.

1. benzoylformate carboxy-lyase (benzaldehyde-forming) (rxn01294_c0), EC 4.1.1.7
   H+ + Benzoylformate => CO2 + Benzaldehyde  (cytosol)
   Genes: WP_006116937.1

2. 4-Hydroxybenzoylformate carboxy-lyase (rxn01933_c0), EC 4.1.1.7
   H+ + 4-Hydroxybenzoylformate => CO2 + p-Hydroxybenzaldehyde  (cytosol)
   Genes: WP_006116937.1

3. 4-hydroxybenzaldehyde:NAD+ oxidoreductase (rxn00957_c0), EC 1.2.1.28
   H2O + NAD + p-Hydroxybenzaldehyde <=> 2 H+ + NADH + 4-Hydroxybenzoate  (cytosol)
   Genes: WP_006116615.1 or WP_063353568.1 or WP_089179393.1 or WP_089179402.1 or WP_089179531.1

4. 3-hydroxybenzaldehyde:NAD+ oxidoreductase (rxn07482_c0), EC 1.2.1.28
   H2O + NAD + 3-Hydroxybenzaldehyde <=> 2 H+ + NADH + 3-Hydroxybenzoate  (cytosol)
   Genes: WP_006116615.1 or WP_063353568.1 or WP_089179393.1 or WP_089179402.1 or WP_089179531.1